Cecum.out.p_ctg.gfa.seq.fa.len.circular.fa.009 (ParkinsonLab/ChickenGIT_modeling): stearate biosynthesis IV
Organism: an organism or community that the file does not name
70 reactions and 4 genes.

- ATP + CoA + Butyrate → PPi + H+ + AMP + Butyryl-CoA in the cytosol. Butanoate:CoA ligase (AMP-forming) (EC 6.2.1.3), no gene assigned.
- ATP + CoA + Palmitate → PPi + H+ + AMP + Palmitoyl-CoA in the cytosol. Palmitate:CoA ligase (AMP-forming) (EC 6.2.1.3), no gene assigned.
- ATP + CoA + fa1 → PPi + AMP + fa1coa in the cytosol. FACOAL140(ISO) (EC 6.2.1.3), no gene assigned.
- ATP + CoA + fa4 → PPi + AMP + fa4coa in the cytosol. FACOAL150(anteiso) (EC 6.2.1.3), no gene assigned.
- ATP + CoA + fa3 → PPi + AMP + fa3coa in the cytosol. FACOAL150(ISO) (EC 6.2.1.3), no gene assigned.
- ATP + CoA + fa6 → PPi + AMP + fa6coa in the cytosol. FACOAL160(ISO) (EC 6.2.1.3), no gene assigned.
- ATP + CoA + fa12 → PPi + AMP + fa12coa in the cytosol. FACOAL170(anteiso) (EC 6.2.1.3), no gene assigned.
- ATP + CoA + fa11 → PPi + AMP + fa11coa in the cytosol. FACOAL170(ISO) (EC 6.2.1.3), no gene assigned.
- (R)-3-Hydroxybutanoyl-[acyl-carrier protein] → H2O + But-2-enoyl-[acyl-carrier protein] in the cytosol. (3R)-3-Hydroxybutanoyl-[acyl-carrier-protein] hydro-lyase (EC 4.2.1.59, 4.2.1.58, 4.2.1.60, 4.2.1.61), no gene assigned.
- (R)-3-Hydroxyacyl-[acyl-carrier protein] ⇌ H2O + But-2-enoyl-[acyl-carrier protein] in the cytosol. 3-hydroxyacyl-[acyl-carrier-protein] dehydratase (n-C4:0) (EC 4.2.1.59, 4.2.1.58, 4.2.1.60, 4.2.1.61), no gene assigned.
- D-3-Hydroxyhexanoyl-[acp] ⇌ H2O + (2E)-Hexenoyl-[acp] in the cytosol. (3R)-3-Hydroxybutanoyl-[acyl-carrier-protein] hydro-lyase (EC 2.3.1.85, 2.3.1.86), encoded by Cecum_out_p_ctg_gfa_seq_fa_len_circular__1006791_1005307 or Cecum_out_p_ctg_gfa_seq_fa_len_circular__481996_481331.
- R-3-hydroxypalmitoyl-acyl-carrierprotein- ⇌ H2O + (2E)-Hexadecenoyl-[acp] in the cytosol. (3R)-3-Hydroxypalmitoyl-[acyl-carrier-protein] hydro-lyase (EC 2.3.1.85, 2.3.1.86), encoded by Cecum_out_p_ctg_gfa_seq_fa_len_circular__1006791_1005307 or Cecum_out_p_ctg_gfa_seq_fa_len_circular__481996_481331.
- (R)-3-Hydroxydecanoyl-[acyl-carrier protein] ⇌ H2O + (2E)-Decenoyl-[acp] in the cytosol. (3R)-3-Hydroxybutanoyl-[acyl-carrier-protein] hydro-lyase (EC 2.3.1.85, 2.3.1.86), encoded by Cecum_out_p_ctg_gfa_seq_fa_len_circular__1006791_1005307 or Cecum_out_p_ctg_gfa_seq_fa_len_circular__481996_481331.
- (R)-3-Hydroxyoctanoyl-[acyl-carrier protein] → H2O + (2E)-Octenoyl-[acp] in the cytosol. (3R)-3-Hydroxybutanoyl-[acyl-carrier-protein] hydro-lyase (EC 2.3.1.85, 2.3.1.86), encoded by Cecum_out_p_ctg_gfa_seq_fa_len_circular__1006791_1005307 or Cecum_out_p_ctg_gfa_seq_fa_len_circular__481996_481331.
- HMA ⇌ H2O + (2E)-Tetradecenoyl-[acp] in the cytosol. (3R)-3-Hydroxypalmitoyl-[acyl-carrier-protein] hydro-lyase (EC 2.3.1.85, 2.3.1.86), encoded by Cecum_out_p_ctg_gfa_seq_fa_len_circular__1006791_1005307 or Cecum_out_p_ctg_gfa_seq_fa_len_circular__481996_481331.
- H+ + Octanoyl-ACP + Malonyl-acyl-carrierprotein- → CO2 + 3-oxodecanoyl-acp + ACP in the cytosol. Octanoyl-[acyl-carrier protein]:malonyl-[acyl-carrier-protein] C-acyltransferase (decarboxylating) (EC 2.3.1.179, 2.3.1.41), encoded by Cecum_out_p_ctg_gfa_seq_fa_len_circular__1006791_1005307 or Cecum_out_p_ctg_gfa_seq_fa_len_circular__481304_480081 or Cecum_out_p_ctg_gfa_seq_fa_len_circular__481996_481331.
- H+ + Myristoyl-ACP + Malonyl-acyl-carrierprotein- → CO2 + 3-oxohexadecanoyl-acp + ACP in the cytosol. Tetradecanoyl-[acyl-carrier protein]:malonyl-[acyl-carrier-protein] C-acyltransferase (decarboxylating) (EC 2.3.1.179, 2.3.1.41), encoded by Cecum_out_p_ctg_gfa_seq_fa_len_circular__1006791_1005307 or Cecum_out_p_ctg_gfa_seq_fa_len_circular__481304_480081 or Cecum_out_p_ctg_gfa_seq_fa_len_circular__481996_481331.
- H+ + Dodecanoyl-ACP + Malonyl-acyl-carrierprotein- → CO2 + 3-oxotetradecanoyl-acp + ACP in the cytosol. dodecanoyl-[acyl-carrier-protein]:malonyl-[acyl-carrier-protein] C-acyltransferase (decarboxylating) (EC 2.3.1.179, 2.3.1.41), encoded by Cecum_out_p_ctg_gfa_seq_fa_len_circular__1006791_1005307 or Cecum_out_p_ctg_gfa_seq_fa_len_circular__481304_480081 or Cecum_out_p_ctg_gfa_seq_fa_len_circular__481996_481331.
- H+ + Butyryl-ACP + Malonyl-acyl-carrierprotein- → CO2 + 3-Oxohexanoyl-[acp] + ACP in the cytosol. butyryl-[acyl-carrier protein]:malonyl-[acyl-carrier-protein] C-acyltransferase (decarboxylating) (EC 2.3.1.179, 2.3.1.41), encoded by Cecum_out_p_ctg_gfa_seq_fa_len_circular__1006791_1005307 or Cecum_out_p_ctg_gfa_seq_fa_len_circular__481304_480081 or Cecum_out_p_ctg_gfa_seq_fa_len_circular__481996_481331.
- H+ + Decanoyl-ACP + Malonyl-acyl-carrierprotein- → CO2 + 3-oxododecanoyl-acp + ACP in the cytosol. Decanoyl-[acyl-carrier protein]:malonyl-[acyl-carrier-protein] C-acyltransferase (decarboxylating) (EC 2.3.1.179, 2.3.1.41), encoded by Cecum_out_p_ctg_gfa_seq_fa_len_circular__1006791_1005307 or Cecum_out_p_ctg_gfa_seq_fa_len_circular__481304_480081 or Cecum_out_p_ctg_gfa_seq_fa_len_circular__481996_481331.
- H+ + Hexanoyl-ACP + Malonyl-acyl-carrierprotein- → CO2 + 3-oxooctanoyl-acp + ACP in the cytosol. hexanoyl-[acyl-carrier protein]:malonyl-[acyl-carrier-protein] C-acyltransferase (decarboxylating) (EC 2.3.1.179, 2.3.1.41), encoded by Cecum_out_p_ctg_gfa_seq_fa_len_circular__1006791_1005307 or Cecum_out_p_ctg_gfa_seq_fa_len_circular__481304_480081 or Cecum_out_p_ctg_gfa_seq_fa_len_circular__481996_481331.
- H2O + Dodecanoyl-ACP → H+ + ACP + ddca in the cytosol. Dodecanoyl-[acyl-carrier-protein] hydrolase (EC 3.1.2.21), encoded by Cecum_out_p_ctg_gfa_seq_fa_len_circular__592819_590597.
- ATP + CoA + ddca → PPi + H+ + AMP + Lauroyl-CoA in the cytosol. acyl-coenzyme A ligase (EC 6.2.1.3), no gene assigned.
- R-3-hydroxypalmitoyl-acyl-carrierprotein- ⇌ H2O + 2-Hexadecenoyl-[acyl-carrier protein] in the cytosol. (3R)-3-Hydroxypalmitoyl-[acyl-carrier protein] hydro-lyase (EC 4.2.1.59, 4.2.1.58, 4.2.1.60, 4.2.1.61), no gene assigned.
- (R)-3-hydroxy-cis-dodec-5-enoyl-[acyl-carrier protein] → H2O + trans-3-cis-5-dodecenoyl-[acyl-carrier protein] in the cytosol. 3-hydroxyacyl-[acyl-carrier-protein] dehydratase (n-C12:1) (EC 4.2.1.59, 4.2.1.58, 4.2.1.60, 4.2.1.61), no gene assigned.
- (R)-3-hydroxy-cis-myristol-7-eoyl-[acyl-carrier protein] → H2O + trans-3-cis-7-myristoleoyl-[acyl-carrier protein] in the cytosol. 3-hydroxyacyl-[acyl-carrier-protein] dehydratase (n-C14:1) (EC 4.2.1.59, 4.2.1.58, 4.2.1.60, 4.2.1.61), no gene assigned.
- (R)-3-hydroxy-cis-palm-9-eoyl-[acyl-carrier protein] → H2O + trans-3-cis-9-palmitoleoyl-[acyl-carrier protein] in the cytosol. 3-hydroxyacyl-[acyl-carrier-protein] dehydratase (n-C16:1) (EC 4.2.1.59, 4.2.1.58, 4.2.1.60, 4.2.1.61), no gene assigned.
- R-3-Hydroxyoctadecanoyl-acyl-carrierprotein- → H2O + trans-octadec-2-enoyl-[acyl-carrier protein] in the cytosol. 3-hydroxyacyl-[acyl-carrier-protein] dehydratase (n-C18:0) (EC 4.2.1.59, 4.2.1.58, 4.2.1.60, 4.2.1.61), no gene assigned.
- (R)-3-hydroxy-cis-vacc-11-enoyl-[acyl-carrier protein] → H2O + trans-3-cis-11-vacceoyl-[acyl-carrier protein] in the cytosol. 3-hydroxyacyl-[acyl-carrier-protein] dehydratase (n-C18:1) (EC 4.2.1.59, 4.2.1.58, 4.2.1.60, 4.2.1.61), no gene assigned.
- H+ + Malonyl-acyl-carrierprotein- + cis-dec-3-enoyl-[acyl-carrier protein] → CO2 + ACP + 3-oxo-cis-dodec-5-enoyl-[acyl-carrier protein] in the cytosol. 3-oxoacyl-[acyl-carrier-protein] synthase (n-C12:1) (EC 2.3.1.179, 2.3.1.41), encoded by Cecum_out_p_ctg_gfa_seq_fa_len_circular__481304_480081.
- H+ + Malonyl-acyl-carrierprotein- + cis-dodec-5-enoyl-[acyl-carrier protein] → CO2 + ACP + 3-oxo-cis-myristol-7-eoyl-[acyl-carrier protein] in the cytosol. 3-oxoacyl-[acyl-carrier-protein] synthase (n-C14:1) (EC 2.3.1.179, 2.3.1.41), encoded by Cecum_out_p_ctg_gfa_seq_fa_len_circular__481304_480081.
- H+ + Malonyl-acyl-carrierprotein- + Tetradecenoyl-ACP → CO2 + ACP + 3-oxo-cis-palm-9-eoyl-[acyl-carrier protein] in the cytosol. 3-oxoacyl-[acyl-carrier-protein] synthase (n-C16:1) (EC 2.3.1.179, 2.3.1.41), encoded by Cecum_out_p_ctg_gfa_seq_fa_len_circular__481304_480081.
- H+ + Malonyl-acyl-carrierprotein- + Palmitoyl-ACP → CO2 + ACP + 3-Oxooctadecanoyl-[acyl-carrier protein] in the cytosol. 3-oxoacyl-[acyl-carrier-protein] synthase (n-C18:0) (EC 2.3.1.179, 2.3.1.41), encoded by Cecum_out_p_ctg_gfa_seq_fa_len_circular__481304_480081.
- H+ + Malonyl-acyl-carrierprotein- + Hexadecenoyl-ACP → CO2 + ACP + 3-oxo-cis-vacc-11-enoyl-[acyl-carrier protein] in the cytosol. 3-oxoacyl-[acyl-carrier-protein] synthase (n-C18:1) (EC 2.3.1.179, 2.3.1.41), encoded by Cecum_out_p_ctg_gfa_seq_fa_len_circular__481304_480081.
- H2O + Decanoyl-ACP → H+ + ACP + Decanoate in the cytosol. fatty-acyl-ACP hydrolase (EC 3.1.2.14), no gene assigned.
- ATP + CoA + Decanoate → PPi + H+ + AMP + Decanoyl-CoA in the cytosol. fatty-acid--CoA ligase (decanoate), peroxisomal (EC 6.2.1.3), no gene assigned.
- H2O + Myristoyl-ACP → H+ + ACP + Myristic acid in the cytosol. fatty-acyl-ACP hydrolase (EC 3.1.2.14), no gene assigned.
- ATP + CoA + Myristic acid → PPi + H+ + AMP + Myristoyl-CoA in the cytosol. acyl-coenzyme A ligase (EC 6.2.1.3), no gene assigned.
- H2O + Octanoyl-ACP → H+ + ACP + octanoate in the cytosol. fatty-acyl-ACP hydrolase (EC 3.1.2.14), no gene assigned.
- ATP + CoA + octanoate → PPi + H+ + AMP + Octanoyl-CoA in the cytosol. octanoyl-CoA ligase (EC 6.2.1.3), no gene assigned.
- ATP [cytosol] + CoA [cytosol] + H+ [extracellular space] + Decanoate [extracellular space] → PPi [cytosol] + 2 H+ [cytosol] + AMP [cytosol] + Decanoyl-CoA [cytosol]. fatty-acid-CoA ligase (decanoate transport via vectoral Co-A coupling) (EC 6.2.1.3), no gene assigned.
- ATP [cytosol] + CoA [cytosol] + H+ [extracellular space] + ddca [extracellular space] → PPi [cytosol] + 2 H+ [cytosol] + AMP [cytosol] + Lauroyl-CoA [cytosol]. fatty-acid-CoA ligase (dodecanoate transport via vectoral Co-A coupling) (EC 6.2.1.3), no gene assigned.
- ATP [cytosol] + CoA [cytosol] + H+ [extracellular space] + Myristic acid [extracellular space] → PPi [cytosol] + 2 H+ [cytosol] + AMP [cytosol] + Myristoyl-CoA [cytosol]. fatty-acid-CoA ligase (tetradecanoate transport via vectoral Co-A coupling) (EC 6.2.1.3), no gene assigned.
- ATP [cytosol] + CoA [cytosol] + H+ [extracellular space] + tetradecenoate [extracellular space] → PPi [cytosol] + H+ [cytosol] + AMP [cytosol] + Tetradecenoyl-CoA [cytosol]. fatty-acid-CoA ligase (tetradecenoate transport via vectoral Co-A coupling) (EC 6.2.1.3), no gene assigned.
- ATP [cytosol] + CoA [cytosol] + H+ [extracellular space] + Palmitate [extracellular space] → PPi [cytosol] + 2 H+ [cytosol] + AMP [cytosol] + Palmitoyl-CoA [cytosol]. fatty-acid-CoA ligase (hexadecanoate transport via vectoral Co-A coupling) (EC 6.2.1.3), no gene assigned.
- ATP [cytosol] + CoA [cytosol] + H+ [extracellular space] + hexadecenoate [extracellular space] → PPi [cytosol] + H+ [cytosol] + AMP [cytosol] + Hexadecenoyl-CoA [cytosol]. fatty-acid-CoA ligase (hexadecenoate transport via vectoral Co-A coupling) (EC 6.2.1.3), no gene assigned.
- ATP [cytosol] + CoA [cytosol] + H+ [extracellular space] + ocdca [extracellular space] → PPi [cytosol] + 2 H+ [cytosol] + AMP [cytosol] + strcoa [cytosol]. fatty-acid-CoA ligase (octadecanoate transport via vectoral Co-A coupling) (EC 6.2.1.3), no gene assigned.
- ATP [cytosol] + CoA [cytosol] + H+ [extracellular space] + octadecenoate [extracellular space] → PPi [cytosol] + H+ [cytosol] + AMP [cytosol] + Octadecenoyl-CoA [cytosol]. fatty-acid-CoA ligase (octadecenoate transport via vectoral Co-A coupling) (EC 6.2.1.3), no gene assigned.
- ATP [cytosol] + CoA [cytosol] + H+ [extracellular space] + Hexanoate [extracellular space] → PPi [cytosol] + 2 H+ [cytosol] + AMP [cytosol] + Hexanoyl-CoA [cytosol]. fatty-acid-CoA ligase (hexanoate transport via vectoral Co-A coupling) (EC 6.2.1.3), no gene assigned.
- ATP [cytosol] + CoA [cytosol] + H+ [extracellular space] + octanoate [extracellular space] → PPi [cytosol] + 2 H+ [cytosol] + AMP [cytosol] + Octanoyl-CoA [cytosol]. fatty-acid-CoA ligase (octanoate transport via vectoral Co-A coupling) (EC 6.2.1.3), no gene assigned.
- ATP + CoA + octadecynoate → PPi + AMP + Octadecynoyl-CoA in the cytosol. fatty-acid--CoA ligase (octadecynoate) (EC 6.2.1.3), no gene assigned.
- H2O + Octadecanoyl-ACP → H+ + ACP + ocdca in the cytosol. fatty-acyl-ACP hydrolase (EC 3.1.2.14), no gene assigned.
- ATP + CoA + ocdca → PPi + H+ + AMP + strcoa in the cytosol. acyl-coenzyme A ligase (EC 6.2.1.3), no gene assigned.
- ATP + CoA + Fatty acid (Iso-C16:1) ⇌ PPi + H+ + AMP + Iso-C16:1 CoA in the cytosol. fatty-acid--CoA ligase (Iso-C16:1) (EC 6.2.1.3), no gene assigned.
- ATP + CoA + Fatty acid (Anteiso-C17:1) ⇌ PPi + H+ + AMP + Anteiso-C17:1 CoA in the cytosol. fatty-acid--CoA ligase (anteiso-C17:1) (EC 6.2.1.3), no gene assigned.
- ATP + CoA + Fatty acid (Iso-C17:1) ⇌ PPi + H+ + AMP + Iso-C17:1 CoA in the cytosol. fatty-acid--CoA ligase (Iso-C17:1) (EC 6.2.1.3), no gene assigned.
- ATP + CoA + fa1 → PPi + AMP + Iso-C14:0 CoA in the cytosol. fatty-acid--CoA ligase (Iso-C14:0) (EC 6.2.1.3), no gene assigned.
- ATP + CoA + fa4 → PPi + AMP + Anteiso-C15:0 CoA in the cytosol. fatty-acid--CoA ligase (anteiso-C15:0) (EC 6.2.1.3), no gene assigned.
- ATP + CoA + fa3 → PPi + AMP + Iso-C15:0 CoA in the cytosol. fatty-acid--CoA ligase (Iso-C15:0) (EC 6.2.1.3), no gene assigned.
- ATP + CoA + fa6 → PPi + AMP + Iso-C16:0 CoA in the cytosol. fatty-acid--CoA ligase (Iso-C16:0) (EC 6.2.1.3), no gene assigned.
- ATP + CoA + fa11 → PPi + AMP + Iso-C17:0 CoA in the cytosol. fatty-acid--CoA ligase (Iso-C17:0) (EC 6.2.1.3), no gene assigned.
- ATP + CoA + Oleate → PPi + H+ + AMP + cis-octadec-9-enoyl-coa in the cytosol. acyl coa transferase (c18:1(c9)) (EC 6.2.1.3), no gene assigned.
- 12 H+ + 8 NADPH + 4 Malonyl-acyl-carrierprotein- + Iso-C6:0 ACP → 4 H2O + 8 NADP + 4 CO2 + 4 ACP + Iso-C14:0 ACP in the cytosol. b-ketoacyl synthetase (Iso-C14:0) (EC 2.3.1.179, 2.3.1.41), encoded by Cecum_out_p_ctg_gfa_seq_fa_len_circular__481304_480081.
- 12 H+ + 8 NADPH + 4 Malonyl-acyl-carrierprotein- + Iso-C7:0 ACP → 4 H2O + 8 NADP + 4 CO2 + 4 ACP + iso-C15:0 ACP in the cytosol. b-ketoacyl synthetase (Iso-C15:0) (EC 2.3.1.179, 2.3.1.41), encoded by Cecum_out_p_ctg_gfa_seq_fa_len_circular__481304_480081.
- 15 H+ + 10 NADPH + 5 Malonyl-acyl-carrierprotein- + Fatty Acid (n-C5:0 ACP) → 5 H2O + 10 NADP + 5 CO2 + 5 ACP + pentadecanoyl-ACP (n-C15:0ACP) in the cytosol. b-ketoacyl synthetase (C15:0) (EC 2.3.1.179, 2.3.1.41), encoded by Cecum_out_p_ctg_gfa_seq_fa_len_circular__481304_480081.
- 15 H+ + 10 NADPH + 5 Malonyl-acyl-carrierprotein- + Iso-C6:0 ACP → 5 H2O + 10 NADP + 5 CO2 + 5 ACP + Iso-C16:0 ACP in the cytosol. b-ketoacyl synthetase (Iso-C16:0) (EC 2.3.1.179, 2.3.1.41), encoded by Cecum_out_p_ctg_gfa_seq_fa_len_circular__481304_480081.
- 18 H+ + 12 NADPH + 6 Malonyl-acyl-carrierprotein- + Fatty Acid (n-C5:0 ACP) → 6 H2O + 12 NADP + 6 CO2 + 6 ACP + heptadecanoyl-ACP (n-C17:0ACP) in the cytosol. b-ketoacyl synthetase (C17:0) (EC 2.3.1.179, 2.3.1.41), encoded by Cecum_out_p_ctg_gfa_seq_fa_len_circular__481304_480081.
- H+ + Malonyl-acyl-carrierprotein- → CO2 + Acetyl-ACP in the cytosol. MALONYL-ACPDECARBOX-RXN (EC 2.3.1.179, 2.3.1.41), encoded by Cecum_out_p_ctg_gfa_seq_fa_len_circular__481304_480081.
- H+ + Malonyl-acyl-carrierprotein- + Acetyl-ACP → CO2 + Acetoacetyl-ACP + ACP in the cytosol. Acyl-[acyl-carrier-protein]:malonyl-[acyl-carrier-protein] C-acyltransferase (decarboxylating) (EC 2.3.1.179, 2.3.1.41), encoded by Cecum_out_p_ctg_gfa_seq_fa_len_circular__1006791_1005307 or Cecum_out_p_ctg_gfa_seq_fa_len_circular__481304_480081 or Cecum_out_p_ctg_gfa_seq_fa_len_circular__481996_481331.
- H2O + Stearoyl-[acyl-carrier protein] → H+ + ACP + ocdca in the cytosol. RXN-9548 (EC 3.1.2.14), no gene assigned.